One subsystem of Path2Models BMID000000140312, a genome-scale metabolic model of Brachyspira hyodysenteriae (strain ATCC 49526 / WA1): 17 reactions and 21 genes.
The model assigns no subsystems; reactions are grouped by the KEGG pathway of their KEGG reaction, so a group may be only a fragment of its pathway. Arrows are two-way because the pipeline did not curate directions.

1. Acetyl-CoA:acetyl-CoA C-acetyltransferase, EC 2.3.1.16, 2.3.1.9
   CoA + acetoacetyl-CoA(4-) ⇌ 2 acetyl-CoA(4-)  (intracellular)
   Genes: BHWA1_00110 or BHWA1_01674

2. 1-Deoxy-D-xylulose-5-phosphate pyruvate-lyase (carboxylating), EC 2.2.1.7
   H(+) + pyruvate + D-glyceraldehyde 3-phosphate ⇌ CO(2) + 1-deoxy-D-xylulose 5-phosphate(2-)  (intracellular)
   Genes: BHWA1_00047 or MetaCyc_GJI7_47_MONOMER

3. 1-Deoxy-D-xylulose-5-phosphate isomeroreductase, EC 1.1.1.267
   H(+) + NADPH + 1-deoxy-D-xylulose 5-phosphate(2-) ⇌ 2-C-methyl-D-erythritol 4-phosphate(2-) + NADP(+)  (intracellular)
   Genes: BHWA1_00476 or MetaCyc_GJI7_475_MONOMER

4. CTP: 2-C-Methyl-D-erythritol 4-phosphate cytidylyltransferase, EC 2.7.7.60
   H(+) + diphosphate(3-) + 4-CDP-2-C-methyl-D-erythritol(2-) ⇌ H(+) + 2-C-methyl-D-erythritol 4-phosphate(2-) + CTP(3-)  (intracellular)
   Genes: BHWA1_01577 or MetaCyc_GJI7_1568_MONOMER

5. dimethyallyl diphosphate:NADP+ oxidoreductase, EC 1.17.1.2
   Dimethylallyl diphosphate + H2O + NADP(+) ⇌ H(+) + NADPH + 1-hydroxy-2-methyl-2-(E)-butenyl 4-diphosphate  (intracellular)
   Genes: BHWA1_01221 or MetaCyc_GJI7_1215_MONOMER

6. (E)-4-hydroxy-3-methylbut-2-en-1-yl-diphosphate:oxidized ferredoxin oxidoreductase (hydrating), EC 1.17.7.1
   H(+) + 2-C-methyl-D-erythritol 2,4-cyclic diphosphate(2-) + 2 reduced ferredoxin ⇌ 2 oxidized ferredoxin + H2O + 1-hydroxy-2-methyl-2-(E)-butenyl 4-diphosphate  (intracellular)
   Genes: BHWA1_01163 or MetaCyc_GJI7_1157_MONOMER

7. R08210, EC 1.17.1.2
   Dimethylallyl diphosphate + H2O + NAD(+) ⇌ H(+) + NADH(2-) + 1-hydroxy-2-methyl-2-(E)-butenyl 4-diphosphate  (intracellular)
   Genes: BHWA1_01221

8. isopentenyl-diphosphate:NAD(P)+ oxidoreductase, EC 1.17.1.2
   H2O + NADP(+) + Isopentenyl diphosphate ⇌ H(+) + NADPH + 1-hydroxy-2-methyl-2-(E)-butenyl 4-diphosphate  (intracellular)
   Genes: BHWA1_01221 or MetaCyc_GJI7_1215_MONOMER

9. isopentenyl-diphosphate:NAD+ oxidoreductase, EC 1.17.1.2
   H2O + NAD(+) + Isopentenyl diphosphate ⇌ H(+) + NADH(2-) + 1-hydroxy-2-methyl-2-(E)-butenyl 4-diphosphate  (intracellular)
   Genes: BHWA1_01221

10. ATP:4-(Cytidine 5'-diphospho)-2-C-methyl-D-erythritol 2-phosphotransferase, EC 2.7.1.148
   H(+) + 4-CDP-2-C-methyl-D-erythritol 2-phosphate + ADP ⇌ 4-CDP-2-C-methyl-D-erythritol(2-) + ATP  (intracellular)
   Genes: BHWA1_02172 or MetaCyc_GJI7_2159_MONOMER

11. 2-Phospho-4-(cytidine 5'-diphospho)-2-C-methyl-D-erythritol CMP-lyase (cyclizing), EC 4.6.1.12
   4-CDP-2-C-methyl-D-erythritol 2-phosphate ⇌ 2-C-methyl-D-erythritol 2,4-cyclic diphosphate(2-) + CMP  (intracellular)
   Genes: BHWA1_01293 or MetaCyc_GJI7_1287_MONOMER

12. Isopentenyl-diphosphate delta3-delta2-isomerase, EC 5.3.3.2
   Dimethylallyl diphosphate ⇌ Isopentenyl diphosphate  (intracellular)
   Genes: MetaCyc_GJI7_2510_MONOMER

13. GPPSYN-RXN, EC 2.5.1.1, 2.5.1.10, 2.5.1.29
   Dimethylallyl diphosphate + Isopentenyl diphosphate ⇌ Geranyl diphosphate + diphosphate(3-)  (intracellular)
   Genes: BHWA1_01299

14. Geranyl-diphosphate:isopentenyl-diphosphate geranyltrans-transferase, EC 2.5.1.1, 2.5.1.10, 2.5.1.29
   Geranyl diphosphate + Isopentenyl diphosphate ⇌ diphosphate(3-) + Farnesyl diphosphate  (intracellular)
   Genes: BHWA1_01299

15. (2E,6E)-farnesyl-diphosphate:isopentenyl-diphosphate cistransferase (adding 8 isopentenyl units), EC 2.5.1.31
   Farnesyl diphosphate + 8 Isopentenyl diphosphate ⇌ 8 diphosphate(3-) + Undecaprenyl diphosphate  (intracellular)
   Genes: BHWA1_00197

16. trans,trans-Farnesyl-diphosphate:isopentenyl-diphosphate farnesyltranstransferase, EC 2.5.1.29
   Farnesyl diphosphate + Isopentenyl diphosphate ⇌ diphosphate(3-) + Geranylgeranyl diphosphate  (intracellular)
   Genes: BHWA1_01299 or MetaCyc_GJI7_1293_MONOMER

17. (2E,6E)-farnesyl-diphosphate:isopentenyl-diphosphate farnesyltranstransferase (adding 4 isopentenyl units), EC 2.5.1.30
   Farnesyl diphosphate + 4 Isopentenyl diphosphate ⇌ 4 diphosphate(3-) + all-trans-Heptaprenyl diphosphate  (intracellular)
   Genes: BHWA1_01170

Genes: BHWA1_00110, BHWA1_01674, BHWA1_00047, MetaCyc_GJI7_47_MONOMER, BHWA1_00476, MetaCyc_GJI7_475_MONOMER, BHWA1_01577, MetaCyc_GJI7_1568_MONOMER, BHWA1_02172, MetaCyc_GJI7_2159_MONOMER, BHWA1_01293, MetaCyc_GJI7_1287_MONOMER, BHWA1_01163, MetaCyc_GJI7_1157_MONOMER, BHWA1_01221, MetaCyc_GJI7_1215_MONOMER, BHWA1_01299, BHWA1_00197, MetaCyc_GJI7_1293_MONOMER, BHWA1_01170, MetaCyc_GJI7_2510_MONOMER

Subsystem: Terpenoid backbone biosynthesis